Histidine metabolism in Pseudomonas aeruginosa PAO1
Subsystem of reference_database_500 (csiro/PLUM), a genome-scale metabolic model of Pseudomonas aeruginosa PAO1. It holds 4 reactions and 4 genes.
The model file names no subsystems; reactions are grouped by the subsystem or pathway that their identifiers have in BiGG, VMH, KEGG or MetaCyc, so a group may be only a fragment of its pathway.

1. formimidoylglutamase, EC 3.5.3.8
   N-Formimidoyl-L-glutamate + H2O -> Formamide + L-Glutamate  (cytosol)
   Genes: PA3175 or hutG

2. histidinol-phosphatase, EC 3.1.3.15
   L-Histidinol phosphate + H2O -> L-Histidinol + Phosphate  (cytosol)
   Genes: PA0006 or PA1616

3. Histidase r, EC 4.3.1.3
   L-Histidine -> Ammonium + Urocanate  (cytosol)

4. Phosphoribosyl-AMP cyclohydrolase, EC 3.5.4.19
   1-(5-Phosphoribosyl)-AMP + H2O -> 1-(5-Phosphoribosyl)-5-[(5-phosphoribosylamino)methylideneamino]imidazole-4-carboxamide  (cytosol)

Genes: PA3175, hutG, PA0006, PA1616